One subsystem of The Consensus Genome-Scale Metabolic Model of Yeast (hongzhonglu/digital_cell_course), a genome-scale metabolic model of Saccharomyces cerevisiae S288C: 26 reactions and 5 genes.

1. elongase I (3-oxotetradecanoyl-CoA), EC 2.3.1.199
   lauroyl-CoA + malonyl-CoA + H+ -> CO2 + CoA + 3-oxotetradecanoyl-CoA  (endoplasmic reticulum membrane)
   Genes: ELO1 [YJL196C]
   Evidence: PMID 22345606

2. B-ketoacyl-CoA reductase ((S)-3-hydroxytetradecanoyl-CoA), EC 1.1.1.330
   H+ + 3-oxotetradecanoyl-CoA + NADPH -> NADP(+) + (S)-3-hydroxytetradecanoyl-CoA  (endoplasmic reticulum membrane)
   Genes: IFA38 [YBR159W]
   Evidence: PMID 22345606

3. B-hydroxyacyl-CoA dehydratase (trans-tetradec-2-enoyl-CoA), EC 4.2.1.134
   (S)-3-hydroxytetradecanoyl-CoA <-> H2O + trans-tetradec-2-enoyl-CoA  (endoplasmic reticulum membrane)
   Genes: PHS1 [YJL097W]
   Evidence: PMID 22345606

4. trans-2-enoyl-CoA reductase (n-C14:0CoA), EC 1.3.1.93
   H+ + NADPH + trans-tetradec-2-enoyl-CoA -> myristoyl-CoA + NADP(+)  (endoplasmic reticulum membrane)
   Genes: TSC13 [YDL015C]
   Evidence: PMID 22345606

5. elongase I (3-oxopalmitoyl-CoA), EC 2.3.1.199
   malonyl-CoA + H+ + myristoyl-CoA -> CO2 + CoA + 3-oxopalmitoyl-CoA  (endoplasmic reticulum membrane)
   Genes: ELO1 [YJL196C]
   Evidence: PMID 22345606

6. B-ketoacyl-CoA reductase ((S)-3-hydroxypalmitoyl-CoA), EC 1.1.1.330
   H+ + 3-oxopalmitoyl-CoA + NADPH -> NADP(+) + (S)-3-hydroxypalmitoyl-CoA  (endoplasmic reticulum membrane)
   Genes: IFA38 [YBR159W]
   Evidence: PMID 22345606

7. B-hydroxyacyl-CoA dehydratase (trans-hexadec-2-enoyl-CoA), EC 4.2.1.134
   (S)-3-hydroxypalmitoyl-CoA <-> H2O + trans-hexadec-2-enoyl-CoA  (endoplasmic reticulum membrane)
   Genes: PHS1 [YJL097W]
   Evidence: PMID 22345606

8. trans-2-enoyl-CoA reductase (n-C16:0CoA), EC 1.3.1.93
   H+ + NADPH + trans-hexadec-2-enoyl-CoA -> palmitoyl-CoA + NADP(+)  (endoplasmic reticulum membrane)
   Genes: TSC13 [YDL015C]
   Evidence: PMID 22345606

9. palmitoyl-CoA desaturase (n-C16:0CoA -> n-C16:1CoA), ER membrane, EC 1.14.19.1
   H+ + palmitoyl-CoA + oxygen + NADH -> 2 H2O + palmitoleoyl-CoA(4-) + NAD  (endoplasmic reticulum membrane)
   Genes: OLE1 [YGL055W]
   Evidence: PMID 22345606

10. B-ketoacyl-CoA reductase (3-hydroxyoctadecanoyl-CoA), EC 1.1.1.330
   H+ + 3-oxooctadecanoyl-CoA + NADPH -> NADP(+) + 3-hydroxyoctadecanoyl-CoA  (endoplasmic reticulum membrane)
   Genes: IFA38 [YBR159W]
   Evidence: PMID 22345606

11. B-hydroxyacyl-CoA dehydratase (trans-octadec-2-enoyl-CoA), EC 4.2.1.134
   3-hydroxyoctadecanoyl-CoA <-> H2O + trans-octadec-2-enoyl-CoA  (endoplasmic reticulum membrane)
   Genes: PHS1 [YJL097W]
   Evidence: PMID 22345606

12. trans-2-enoyl-CoA reductase (n-C18:0CoA), EC 1.3.1.93
   H+ + NADPH + trans-octadec-2-enoyl-CoA -> stearoyl-CoA + NADP(+)  (endoplasmic reticulum membrane)
   Genes: TSC13 [YDL015C]
   Evidence: PMID 22345606

13. stearoyl-CoA desaturase (n-C18:0CoA -> n-C18:1CoA), ER membrane, EC 1.14.19.1
   H+ + stearoyl-CoA + oxygen + NADH -> 2 H2O + NAD + oleoyl-CoA  (endoplasmic reticulum membrane)
   Genes: OLE1 [YGL055W]
   Evidence: PMID 22345606

14. B-ketoacyl-CoA reductase (3-hydroxyicosanoyl-CoA), EC 1.1.1.330
   H+ + 3-oxoicosanoyl-CoA + NADPH -> NADP(+) + 3-hydroxyicosanoyl-CoA  (endoplasmic reticulum membrane)
   Genes: IFA38 [YBR159W]
   Evidence: PMID 22345606

15. B-hydroxyacyl-CoA dehydratase (trans-icos-2-enoyl-CoA), EC 4.2.1.134
   3-hydroxyicosanoyl-CoA <-> H2O + trans-icos-2-enoyl-CoA  (endoplasmic reticulum membrane)
   Genes: PHS1 [YJL097W]
   Evidence: PMID 22345606

16. trans-2-enoyl-CoA reductase (n-C20:0CoA), EC 1.3.1.93
   H+ + NADPH + trans-icos-2-enoyl-CoA -> icosanoyl-CoA + NADP(+)  (endoplasmic reticulum membrane)
   Genes: TSC13 [YDL015C]
   Evidence: PMID 22345606

17. B-ketoacyl-CoA reductase (3-hydroxydocosanoyl-CoA), EC 1.1.1.330
   H+ + 3-oxodocosanoyl-CoA + NADPH -> NADP(+) + 3-hydroxydocosanoyl-CoA  (endoplasmic reticulum membrane)
   Genes: IFA38 [YBR159W]
   Evidence: PMID 22345606

18. B-hydroxyacyl-CoA dehydratase (trans-docos-2-enoyl-CoA), EC 4.2.1.134
   3-hydroxydocosanoyl-CoA <-> H2O + trans-docos-2-enoyl-CoA  (endoplasmic reticulum membrane)
   Genes: PHS1 [YJL097W]
   Evidence: PMID 22345606

19. trans-2-enoyl-CoA reductase (n-C22:0CoA), EC 1.3.1.93
   H+ + NADPH + trans-docos-2-enoyl-CoA -> docosanoyl-CoA + NADP(+)  (endoplasmic reticulum membrane)
   Genes: TSC13 [YDL015C]
   Evidence: PMID 22345606

20. B-ketoacyl-CoA reductase (3-hydroxytetracosanoyl-CoA), EC 1.1.1.330
   H+ + 3-oxotetracosanoyl-CoA + NADPH -> NADP(+) + 3-hydroxytetracosanoyl-CoA  (endoplasmic reticulum membrane)
   Genes: IFA38 [YBR159W]
   Evidence: PMID 22345606
   Note: MetaNetX ID curated (PR #220)

21. B-hydroxyacyl-CoA dehydratase (trans-tetracos-2-enoyl-CoA), EC 4.2.1.134
   3-hydroxytetracosanoyl-CoA -> H2O + trans-tetracos-2-enoyl-CoA  (endoplasmic reticulum membrane)
   Genes: PHS1 [YJL097W]
   Evidence: PMID 22345606
   Note: MetaNetX ID curated (PR #220) | rxnDirection curated (PR #227)

22. trans-2-enoyl-CoA reductase (n-C24:0CoA), EC 1.3.1.93
   H+ + NADPH + trans-tetracos-2-enoyl-CoA -> tetracosanoyl-CoA + NADP(+)  (endoplasmic reticulum membrane)
   Genes: TSC13 [YDL015C]
   Evidence: PMID 22345606

23. B-ketoacyl-CoA reductase ((S)-3-hydroxyhexacosanoyl-CoA), EC 1.1.1.330
   H+ + 3-oxohexacosanoyl-CoA + NADPH -> NADP(+) + (S)-3-hydroxyhexacosanoyl-CoA  (endoplasmic reticulum membrane)
   Genes: IFA38 [YBR159W]
   Evidence: PMID 22345606

24. B-hydroxyacyl-CoA dehydratase (trans-hexacos-2-enoyl-CoA), EC 4.2.1.134
   (S)-3-hydroxyhexacosanoyl-CoA <-> H2O + trans-hexacos-2-enoyl-CoA  (endoplasmic reticulum membrane)
   Genes: PHS1 [YJL097W]
   Evidence: PMID 22345606

25. trans-2-enoyl-CoA reductase (n-C26:0CoA), EC 1.3.1.93
   H+ + NADPH + trans-hexacos-2-enoyl-CoA -> NADP(+) + hexacosanoyl-CoA  (endoplasmic reticulum membrane)
   Genes: TSC13 [YDL015C]
   Evidence: PMID 22345606

26. palmitoyl-CoA hydrolase, EC 3.1.2.-, 3.1.2.2
   H2O + trans-2,cis-9-octadecadienoyl-CoA -> CoA + H+ + (9Z,12Z)-octadecadienoate  (cytoplasm)
   Note: metabolites observed in metabolomics data (PR #156)

Genes: ELO1, IFA38, PHS1, TSC13, OLE1

Subsystem: Biosynthesis of unsaturated fatty acids